PHAs Metabolism in Pseudomonas putida KT2440
Subsystem of KT2440-Final (SBRG/Pseudomonas_putida_GEMs), a genome-scale metabolic model of Pseudomonas putida KT2440. It holds 150 reactions and 11 genes.
The model file names no subsystems; reactions are grouped by the subsystem or pathway that their identifiers have in BiGG, VMH, KEGG or MetaCyc, so a group may be only a fragment of its pathway.

reaction | equation | compartment | EC | gene rule | PMID
3 Hydroxyacyl ACPCoA Transacylase | (R)-3-Hydroxydecanoyl-[acyl-carrier protein] + CoA ⇌ Acyl carrier protein + (R)-Hydroxydecanoyl-CoA | cytosol | - | PP_1408 | -
3 Hydroxyacyl ACPCoA Transacylase | (R)-3-Hydroxydodecanoyl-[acyl-carrier protein] + CoA ⇌ Acyl carrier protein + (R)-3-Hydroxydodecanoyl-CoA | cytosol | - | PP_1408 | -
3 Hydroxyacyl ACPCoA Transacylase | (R)-3-hydroxy-cis-dodec-5-enoyl-[acyl-carrier protein] + CoA ⇌ Acyl carrier protein + (R)-Hydroxydodecanoyl-5-en-CoA | cytosol | - | PP_1408 | -
3 Hydroxyacyl ACPCoA Transacylase | (R)-3-Hydroxytetradecanoyl-[acyl-carrier protein] + CoA ⇌ Acyl carrier protein + (R)-3-hydroxytetradecanoyl-coa | cytosol | - | PP_1408 | -
3 Hydroxyacyl ACPCoA Transacylase | (R)-3-hydroxy-cis-myristol-7-eoyl-[acyl-carrier protein] + CoA ⇌ Acyl carrier protein + (R)-3-hydroxy-cis-myristol-7-eoyl-CoA | cytosol | - | PP_1408 | -
3 Hydroxyacyl ACPCoA Transacylase | (R)-3-Hydroxyhexanoyl-[acyl-carrier protein] + CoA ⇌ Acyl carrier protein + (R)-Hydroxyhexanoyl-CoA | cytosol | - | PP_1408 | -
3 Hydroxyacyl ACPCoA Transacylase | (R)-3-Hydroxyoctanoyl-[acyl-carrier protein] + CoA ⇌ Acyl carrier protein + (R)-Hydroxyoctanoyl-CoA | cytosol | - | PP_1408 | -
Poly 3 hydroxyalkanoate polymerase | Pre existent Polyhydroxyalkanoate granule + (R)-Hydroxyoctanoyl-CoA → C80 Medium chain length aliphatic Polyhydroxyalkanoate + CoA | cytosol | - | phaA or phaC-II | -
Poly 3 hydroxyalkanoate depolymerase C80 | C80 Medium chain length aliphatic Polyhydroxyalkanoate + H2O → Pre existent Polyhydroxyalkanoate granule + 3 hydroxyoctanoic acid + H+ | cytosol | - | phaB | -
Poly 3 hydroxyalkanoate polymerase | Pre existent Polyhydroxyalkanoate granule + (R)-Hydroxydecanoyl-CoA → C100 Medium chain length aliphatic Polyhydroxyalkanote + CoA | cytosol | - | phaA or phaC-II | -
Poly 3 hydroxyalkanoate depolymerase C100 | C100 Medium chain length aliphatic Polyhydroxyalkanote + H2O → Pre existent Polyhydroxyalkanoate granule + 3 hydroxydecanoic acid + H+ | cytosol | - | phaB | -
Poly 3 hydroxyalkanoate polymerase | Pre existent Polyhydroxyalkanoate granule + 3 Hydroxy 4Z decenoyl CoA → C101 Medium chain length aliphatic Polyhydroxyalkanote + CoA | cytosol | - | phaA or phaC-II | -
Poly 3 hydroxyalkanoate depolymerase C101 | C101 Medium chain length aliphatic Polyhydroxyalkanote + H2O → Pre existent Polyhydroxyalkanoate granule + 3 Hydroxy 4Z decenic acid + H+ | cytosol | - | phaB | -
Poly 3 hydroxyalkanoate polymerase | Pre existent Polyhydroxyalkanoate granule + (R)-3-Hydroxydodecanoyl-CoA → C120 Medium chain length Polyhydroxyalkanoate + CoA | cytosol | - | phaA | -
Poly 3 hydroxyalkanoate depolymerase C120 | C120 Medium chain length Polyhydroxyalkanoate + H2O → Pre existent Polyhydroxyalkanoate granule + 3 Hydroxydodecanoic acid + H+ | cytosol | - | phaB | -
Poly 3 hydroxyalkanoate polymerase | Pre existent Polyhydroxyalkanoate granule + (R)-Hydroxydodecanoyl-5-en-CoA → C121 Medium chain length Polylydroxyalkanoate + CoA | cytosol | - | phaA | -
Poly 3 hydroxyalkanoate depolymerase C121 | C121 Medium chain length Polylydroxyalkanoate + H2O → Pre existent Polyhydroxyalkanoate granule + 3 Hydroxydodecanoic 5 en acid + H+ | cytosol | - | phaB | -
Poly 3 hydroxyalkanoate polymerase | Pre existent Polyhydroxyalkanoate granule + 3 hydroxy 6Z dodedecenyl CoA → C121d5 Medium chain length Polyhydroxyalkanoate + CoA | cytosol | - | phaA | -
Poly 3 hydroxyalkanoate depolymerase C121d6 | C121d5 Medium chain length Polyhydroxyalkanoate + H2O → Pre existent Polyhydroxyalkanoate granule + 3 Hydroxydodecanoic 6 en acid + H+ | cytosol | - | phaB | -
Poly 3 hydroxyalkanoate polymerase | Pre existent Polyhydroxyalkanoate granule + (R)-3-hydroxytetradecanoyl-coa → C140 Medium chain length Polylydroxyalkanoate + CoA | cytosol | - | phaA | -
Poly 3 hydroxyalkanoate depolymerase C140 | C140 Medium chain length Polylydroxyalkanoate + H2O → Pre existent Polyhydroxyalkanoate granule + 3 Hydroxytetradecanoic acid + H+ | cytosol | - | phaB | -
Poly 3 hydroxyalkanoate polymerase | Pre existent Polyhydroxyalkanoate granule + (R)-3-hydroxy-cis-myristol-7-eoyl-CoA → C141 Medium chain length Polyhydroxyalkanoate + CoA | cytosol | - | phaA | -
Poly 3 hydroxyalkanoate depolymerase C141 | C141 Medium chain length Polyhydroxyalkanoate + H2O → Pre existent Polyhydroxyalkanoate granule + 3 hydroxy cis myristol 7 en + H+ | cytosol | - | phaB | -
Poly 3 hydroxyalkanoate polymerase | Pre existent Polyhydroxyalkanoate granule + 3 hydroxy 5Z tetradecenyl CoA → C141 Medium chain length Polyhydroxyalkanoate cis 5 + CoA | cytosol | - | phaA | -
Poly 3 hydroxyalkanoate depolymerase C141 | C141 Medium chain length Polyhydroxyalkanoate cis 5 + H2O → Pre existent Polyhydroxyalkanoate granule + 3 hydroxy 5Z tetradecenic acid + H+ | cytosol | - | phaB | -
Poly 3 hydroxyalkanoate polymerase | Pre existent Polyhydroxyalkanoate granule + 3 hydroxy 5Z 8Z tetradecedienyl CoA → C142 Medium chain length Polyhydroxyalkanoate + CoA | cytosol | - | phaA | -
Poly 3 hydroxyalkanoate depolymerase C142 | C142 Medium chain length Polyhydroxyalkanoate + H2O → Pre existent Polyhydroxyalkanoate granule + 3 hydroxy 5Z 8Z tetradecedienic acid + H+ | cytosol | - | phaB | -
Poly 3 hydroxyalkanoate polymerase | Pre existent Polyhydroxyalkanoate granule + (R)-Hydroxyhexanoyl-CoA → C60 Medium chain length aliphatic Polyhydroxyalkanoate + CoA | cytosol | - | phaA or phaC-II | -
Poly 3 hydroxyalkanoate depolymerase C60 | C60 Medium chain length aliphatic Polyhydroxyalkanoate + H2O → Pre existent Polyhydroxyalkanoate granule + 3 hydroxyhexanoic acid + H+ | cytosol | - | phaB | -
Poly 3 hydroxyalkanoate polymerase R 3 Hydroxybutanoyl CoA | (R)-3-Hydroxybutyryl-CoA + Pre existent Polyhydroxyalkanoate granule → C40 Medium chain length aliphatic Polyhydroxyalcanoate + CoA | cytosol | - | phaA or phaC-II | -
Poly 3 hydroxyalkanoate depolymerase C40 | C40 Medium chain length aliphatic Polyhydroxyalcanoate + H2O → Pre existent Polyhydroxyalkanoate granule + (R)-3-Hydroxybutanoate + H+ | cytosol | - | phaB | -
Poly 3 hydroxyalkanoate polymerase R 3 Hydroxypentanoyl CoA | Pre existent Polyhydroxyalkanoate granule + 3 Hydroxpypentoyl CoA → C50 Medium chain length aliphatic Polyhydroxyalkanoate + CoA | cytosol | - | phaC-II or phaA | -
Poly 3 hydroxyalkanoate depolymerase C50 | C50 Medium chain length aliphatic Polyhydroxyalkanoate + H2O → Pre existent Polyhydroxyalkanoate granule + 3 Hydroxypentanoic acid + H+ | cytosol | - | phaB | -
Poly 3 hydroxyalkanoate polymerase R 3 Hydroxyheptanoyl CoA | Pre existent Polyhydroxyalkanoate granule + 3 Hydroxyheptanoyl CoA → C70 Medium chain length aliphatic Polyhydroxyalkanoate + CoA | cytosol | - | phaC-II or phaA | -
Poly 3 hydroxyalkanoate depolymerase C70 | C70 Medium chain length aliphatic Polyhydroxyalkanoate + H2O → Pre existent Polyhydroxyalkanoate granule + 3 hydroxyheptanoic acid + H+ | cytosol | - | phaB | -
Poly 3 hydroxyalkanoate polymerase R 3 Hydroxynonanoyl CoA | Pre existent Polyhydroxyalkanoate granule + 3 Hydroxynonanoyl CoA → C90 Medium chain length aliphatic Polyhydroxyalkanoate + CoA | cytosol | - | phaC-II or phaA | -
Poly 3 hydroxyalkanoate depolymerase C90 | C90 Medium chain length aliphatic Polyhydroxyalkanoate + H2O → Pre existent Polyhydroxyalkanoate granule + 3 hydroxynonanoic acid + H+ | cytosol | - | phaB | -
Poly 3 hydroxyalkanoate polymerase R 3 Hydroxyphenyldecanoyl CoA | Pre existent Polyhydroxyalkanoate granule + 3 Hydroxyphenyldecanoyl CoA → C100 Medium chain length phenyl Polyhydroxyalkanoate + CoA | cytosol | - | phaA | -
Poly 3 hydroxyalkanoate depolymerase Phenyl C100 | C100 Medium chain length phenyl Polyhydroxyalkanoate + H2O → Pre existent Polyhydroxyalkanoate granule + 3 Hydroxy 10 phenyldecanoic acid + H+ | cytosol | - | phaB | -
Poly 3 hydroxyalkanoate polymerase R 3 Hydroxyphenylbutyryl CoA | Pre existent Polyhydroxyalkanoate granule + 3 Hydroxyphenylbutanoyl CoA → C40 Medium chain length phenyl Polyhydroxyalkanoate + CoA | cytosol | - | phaA | -
Poly 3 hydroxyalkanoate depolymerase Phenyl C40 | C40 Medium chain length phenyl Polyhydroxyalkanoate + H2O → Pre existent Polyhydroxyalkanoate granule + 3 Hydroxyphenylbutanoic acid + H+ | cytosol | - | phaB | -
Poly 3 hydroxyalkanoate polymerase R 3 Hydroxyphenylpentanoyl CoA | Pre existent Polyhydroxyalkanoate granule + 3 Hydroxyphenylpentanoyl CoA → C50 Medium chaing length phenyl Polyhydroxyalkanoate + CoA | cytosol | - | phaC-II or phaA | -
Poly 3 hydroxyalkanoate depolymerase Phenyl C50 | C50 Medium chaing length phenyl Polyhydroxyalkanoate + H2O → Pre existent Polyhydroxyalkanoate granule + 3 Hydroxy 5 phenylpentanoic acic + H+ | cytosol | - | phaB | -
Poly 3 hydroxyalkanoate polymerase R 3 Hydroxyphenylhexanoyl CoA | Pre existent Polyhydroxyalkanoate granule + 3 Hydroxyphenylhexanoyl CoA → C60 Medium chaing length phenyl Polyhydroxyalkanoate + CoA | cytosol | - | phaA | -
Poly 3 hydroxyalkanoate depolymerase Phenyl C60 | C60 Medium chaing length phenyl Polyhydroxyalkanoate + H2O → Pre existent Polyhydroxyalkanoate granule + 3 Hydroxy 6 phenylhexanoic acid + H+ | cytosol | - | phaB | -
Poly 3 hydroxyalkanoate polymerase R 3 Hydroxyphenylheptanoyl CoA | Pre existent Polyhydroxyalkanoate granule + 3 Hydroxyphenylheptanoyl CoA → C70 Medium chain length phenyl Polyhydroxyalkanoate + CoA | cytosol | - | phaA | -
Poly 3 hydroxyalkanoate depolymerase Phenyl C70 | C70 Medium chain length phenyl Polyhydroxyalkanoate + H2O → Pre existent Polyhydroxyalkanoate granule + 3 Hydroxy 7 phenylheptanoic acid + H+ | cytosol | - | phaB | -
Poly 3 hydroxyalkanoate polymerase R 3 Hydroxyphenyloctanoyl CoA | Pre existent Polyhydroxyalkanoate granule + 3 Hydroxyphenyloctanoyl CoA → C80 Medium chain length phenyl Polyhydroxyalkanoate + CoA | cytosol | - | phaA | -
Poly 3 hydroxyalkanoate depolymerase Phenyl C80 | C80 Medium chain length phenyl Polyhydroxyalkanoate + H2O → Pre existent Polyhydroxyalkanoate granule + 3 Hydroxy 8 phenyloctanoic acid + H+ | cytosol | - | phaB | -
Poly 3 hydroxyalkanoate polymerase R 3 Hydroxyphenylnonanoyl CoA | Pre existent Polyhydroxyalkanoate granule + 3 Hydroxyphenylnonanoyl CoA → C90 Medium chain length phenyl Polyhydroxyalkanoate + CoA | cytosol | - | phaA | -
Poly 3 hydroxyalkanoate depolymerase Phenyl C90 | C90 Medium chain length phenyl Polyhydroxyalkanoate + H2O → Pre existent Polyhydroxyalkanoate granule + 3 Hydroxy 9 phenylnonanoic acid + H+ | cytosol | - | phaB | -
Poly 3 hydroxyalkanoate polymerase R 3 Hydroxyacetylthiobutanoyl CoA | Pre existent Polyhydroxyalkanoate granule + 3 Hydroxy 4 acetylthiobutanyl CoA → C40 Medium chain length acetylthio Polyhydroxyalkanoate + CoA | cytosol | - | phaA or phaC-II | -
Poly 3 hydroxyalkanoate depolymerase Acetylthio C40 | C40 Medium chain length acetylthio Polyhydroxyalkanoate + H2O → Pre existent Polyhydroxyalkanoate granule + 3 Hydroxy 4 acetylthiobutanoic acid + H+ | cytosol | - | phaB | -
Poly 3 hydroxyalkanoate polymerase R 3 Hydroxyacetylthiohexanoyl CoA | Pre existent Polyhydroxyalkanoate granule + 3 Hydroxy 6 acetylthiohexanoyl CoA → C60 Medium chain length acetylthio Polyhydroxyalkanoate + CoA | cytosol | - | phaA or phaC-II | -
Poly 3 hydroxyalkanoate depolymerase Acetylthio C60 | C60 Medium chain length acetylthio Polyhydroxyalkanoate + H2O → Pre existent Polyhydroxyalkanoate granule + 3 Hydroxy 6acetylthiohexanoic acid + H+ | cytosol | - | phaB | -
R 3 Hydroxyacid Acyl CoA Synthetase Acetylthio C60 | 3 Hydroxy 6acetylthiohexanoic acid + ATP + CoA → 3 Hydroxy 6 acetylthiohexanoyl CoA + AMP + Diphosphate | cytosol | 6.2.1.3 | fadD-I or fadD-II | -
3 hydroxyacyl Coa dehydratase 3R 3 hydroxy 6 acetylthiohexanoyl CoA | 3 Hydroxy 6 acetylthiohexanoyl CoA ⇌ 6 acetylthiohex 2 enoyl CoA + H2O | cytosol | - | PP_4817 or PP_4552 | -
R hydroxy acetylthio acyl CoA thioesterase Acetylthio C60 | 3 Hydroxy 6 acetylthiohexanoyl CoA + H2O → 3 Hydroxy 6acetylthiohexanoic acid + CoA + H+ | cytosol | - | tesB | -
R Hydroxyacyl CoANADP oxidoreductase | 3 Oxo 6 acetylthiohexanoyl CoA + H+ + NADPH ⇌ 3 Hydroxy 6 acetylthiohexanoyl CoA + NADP+ | cytosol | 1.1.1.36 | fabG | -
R 3 Hydroxyacid Acyl CoA Synthetase Acetylthio C40 | 3 Hydroxy 4 acetylthiobutanoic acid + ATP + CoA → 3 Hydroxy 4 acetylthiobutanyl CoA + AMP + Diphosphate | cytosol | 6.2.1.3 | fadD-I or fadD-II | -
3 hydroxyacyl Coa dehydratase 3R 3 hydroxy 4 acetylthiobutanoyl CoA | 3 Hydroxy 4 acetylthiobutanyl CoA ⇌ 4 acetylthiobut 2 enoyl CoA + H2O | cytosol | - | PP_4817 | -
R hydroxy acetylthio acyl CoA thioesterase Acetylthio C40 | 3 Hydroxy 4 acetylthiobutanyl CoA + H2O → 3 Hydroxy 4 acetylthiobutanoic acid + CoA + H+ | cytosol | - | tesB | -
R 3 Hydroxyacid Acyl CoA Synthetase Phenyl C90 | 3 Hydroxy 9 phenylnonanoic acid + ATP + CoA → 3 Hydroxyphenylnonanoyl CoA + AMP + Diphosphate | cytosol | 6.2.1.3 | fadD-I or fadD-II | -
3 hydroxyacyl Coa dehydratase 3R 3 hydroxyphenylnonanoyl CoA | 3 Hydroxyphenylnonanoyl CoA ⇌ H2O + Phenyl nona 2 enoyl CoA | cytosol | - | PP_4817 or PP_4552 | -
R hydroxy phenyl acyl CoA thioesterase Phenyl C90 | 3 Hydroxyphenylnonanoyl CoA + H2O → 3 Hydroxy 9 phenylnonanoic acid + CoA + H+ | cytosol | - | tesB | -
R Hydroxyacyl CoANADP oxidoreductase | 3 Oxophenylnonanoyl CoA + H+ + NADPH ⇌ 3 Hydroxyphenylnonanoyl CoA + NADP+ | cytosol | 1.1.1.36 | fabG | -
R 3 Hydroxyacid Acyl CoA Synthetase Phenyl C80 | 3 Hydroxy 8 phenyloctanoic acid + ATP + CoA → 3 Hydroxyphenyloctanoyl CoA + AMP + Diphosphate | cytosol | 6.2.1.3 | fadD-I or fadD-II | -
3 hydroxyacyl Coa dehydratase 3R 3 hydroxyphenyloctanoyl CoA | 3 Hydroxyphenyloctanoyl CoA ⇌ H2O + Phenyl octa 2 enoyl CoA | cytosol | - | PP_4817 or PP_4552 | -
R hydroxy phenyl acyl CoA thioesterase Phenyl C80 | 3 Hydroxyphenyloctanoyl CoA + H2O → 3 Hydroxy 8 phenyloctanoic acid + CoA + H+ | cytosol | - | tesB | -
R Hydroxyacyl CoANADP oxidoreductase | 3 Oxophenyloctanoyl CoA + H+ + NADPH ⇌ 3 Hydroxyphenyloctanoyl CoA + NADP+ | cytosol | 1.1.1.36 | fabG | -
R 3 Hydroxyacid Acyl CoA Synthetase Phenyl C70 | 3 Hydroxy 7 phenylheptanoic acid + ATP + CoA → 3 Hydroxyphenylheptanoyl CoA + AMP + Diphosphate | cytosol | 6.2.1.3 | fadD-I or fadD-II | -
3 hydroxyacyl Coa dehydratase 3R 3 hydroxyphenylheptanoyl CoA | 3 Hydroxyphenylheptanoyl CoA ⇌ H2O + Phenyl hepta 2 enoyl CoA | cytosol | - | PP_4817 or PP_4552 | -
R hydroxy phenyl acyl CoA thioesterase Phenyl C70 | 3 Hydroxyphenylheptanoyl CoA + H2O → 3 Hydroxy 7 phenylheptanoic acid + CoA + H+ | cytosol | - | tesB | -
R Hydroxyacyl CoANADP oxidoreductase | 3 Oxophenylheptanoyl CoA + H+ + NADPH ⇌ 3 Hydroxyphenylheptanoyl CoA + NADP+ | cytosol | 1.1.1.36 | fabG | -
R 3 Hydroxyacid Acyl CoA Synthetase Phenyl C60 | 3 Hydroxy 6 phenylhexanoic acid + ATP + CoA → 3 Hydroxyphenylhexanoyl CoA + AMP + Diphosphate | cytosol | 6.2.1.3 | fadD-I or fadD-II | -
3 hydroxyacyl Coa dehydratase 3R 3 hydroxyphenylhexanoyl CoA | 3 Hydroxyphenylhexanoyl CoA ⇌ H2O + Phenyl hexa 2 enoyl CoA | cytosol | - | PP_4817 or PP_4552 | -
R hydroxy phenyl acyl CoA thioesterase Phenyl C60 | 3 Hydroxyphenylhexanoyl CoA + H2O → 3 Hydroxy 6 phenylhexanoic acid + CoA + H+ | cytosol | - | tesB | -
R Hydroxyacyl CoANADP oxidoreductase | 3 Oxophenylhexanoyl CoA + H+ + NADPH ⇌ 3 Hydroxyphenylhexanoyl CoA + NADP+ | cytosol | 1.1.1.36 | fabG | -
R 3 Hydroxyacid Acyl CoA Synthetase Phenyl C50 | 3 Hydroxy 5 phenylpentanoic acic + ATP + CoA → 3 Hydroxyphenylpentanoyl CoA + AMP + Diphosphate | cytosol | 6.2.1.3 | fadD-I or fadD-II | -
3 hydroxyacyl Coa dehydratase 3R 3 hydroxyphenylpentanoyl CoA | 3 Hydroxyphenylpentanoyl CoA ⇌ H2O + Phenyl pent 2 enoyl CoA | cytosol | - | PP_4817 or PP_4552 | -
R hydroxy phenyl acyl CoA thioesterase Phenyl C50 | 3 Hydroxyphenylpentanoyl CoA + H2O → 3 Hydroxy 5 phenylpentanoic acic + CoA + H+ | cytosol | - | tesB | -
R Hydroxyacyl CoANADP oxidoreductase | 3 Oxophenylpentanoyl CoA + H+ + NADPH ⇌ 3 Hydroxyphenylpentanoyl CoA + NADP+ | cytosol | 1.1.1.36 | fabG | -
R 3 Hydroxyacid Acyl CoA Synthetase Phenyl C40 | 3 Hydroxyphenylbutanoic acid + ATP + CoA → 3 Hydroxyphenylbutanoyl CoA + AMP + Diphosphate | cytosol | 6.2.1.3 | fadD-I or fadD-II | -
3 hydroxyacyl Coa dehydratase 3R 3 hydroxyphenylbutanoyl CoA | 3 Hydroxyphenylbutanoyl CoA ⇌ H2O + 4 Phenyl but 2 enoyl CoA | cytosol | - | PP_4817 | -
R hydroxy phenyl acyl CoA thioesterase Phenyl C40 | 3 Hydroxyphenylbutanoyl CoA + H2O → 3 Hydroxyphenylbutanoic acid + CoA + H+ | cytosol | - | tesB | -
R Hydroxyacyl CoANADP oxidoreductase | 3 Oxophenylbutanoyl CoA + H+ + NADPH ⇌ 3 Hydroxyphenylbutanoyl CoA + NADP+ | cytosol | 1.1.1.36 | fabG | -
R 3 Hydroxyacid Acyl CoA Synthetase Phenyl C100 | 3 Hydroxy 10 phenyldecanoic acid + ATP + CoA → 3 Hydroxyphenyldecanoyl CoA + AMP + Diphosphate | cytosol | 6.2.1.3 | fadD-I or fadD-II | -
3 hydroxyacyl Coa dehydratase 3R 3 hydroxyphenyldecanoyl CoA | 3 Hydroxyphenyldecanoyl CoA ⇌ H2O + Phenyl deca 2 enoyl CoA | cytosol | - | PP_4817 | -
R hydroxy phenyl acyl CoA thioesterase Phenyl C100 | 3 Hydroxyphenyldecanoyl CoA + H2O → 3 Hydroxy 10 phenyldecanoic acid + CoA + H+ | cytosol | - | tesB | -
R Hydroxyacyl CoANADP oxidoreductase | 3 Oxophenyldecanoyl CoA + H+ + NADPH ⇌ 3 Hydroxyphenyldecanoyl CoA + NADP+ | cytosol | 1.1.1.36 | fabG | -
R 3 Hydroxyacid Acyl CoA Synthetase C90 | 3 hydroxynonanoic acid + ATP + CoA → 3 Hydroxynonanoyl CoA + AMP + Diphosphate | cytosol | 6.2.1.3 | fadD-I or fadD-II or PP_0763 | -
3 hydroxyacyl Coa dehydratase 3R 3 hydroxynonanoyl CoA | 3 Hydroxynonanoyl CoA ⇌ H2O + Nona 2 enoyl CoA | cytosol | - | PP_4817 or PP_4552 | -
R hydroxy acyl CoA thioesterase C90 | 3 Hydroxynonanoyl CoA + H2O → 3 hydroxynonanoic acid + CoA + H+ | cytosol | - | tesB | -
3R 3 Hydroxyacyl CoANADP oxidoreductase | 3 Oxononanoyl CoA + H+ + NADPH ⇌ 3 Hydroxynonanoyl CoA + NADP+ | cytosol | 1.1.1.36 | fabG | -
R 3 Hydroxyacid Acyl CoA Synthetase C70 | 3 hydroxyheptanoic acid + ATP + CoA → 3 Hydroxyheptanoyl CoA + AMP + Diphosphate | cytosol | 6.2.1.3 | fadD-I or fadD-II or PP_0763 | -
3 hydroxyacyl Coa dehydratase 3R 3 hydroxyheptanoyl CoA | 3 Hydroxyheptanoyl CoA ⇌ H2O + Hep 2 enoyl CoA | cytosol | - | PP_4817 or PP_4552 | -
R hydroxy acyl CoA thioesterase C70 | 3 Hydroxyheptanoyl CoA + H2O → 3 hydroxyheptanoic acid + CoA + H+ | cytosol | - | tesB | -
3R 3 Hydroxyacyl CoANADP oxidoreductase | 3 oxoheptanoyl CoA + H+ + NADPH ⇌ 3 Hydroxyheptanoyl CoA + NADP+ | cytosol | 1.1.1.36 | fabG | -
R 3 Hydroxyacid Acyl CoA Synthetase C50 | 3 Hydroxypentanoic acid + ATP + CoA → 3 Hydroxpypentoyl CoA + AMP + Diphosphate | cytosol | 6.2.1.3 | fadD-I or fadD-II or PP_0763 | -
3 hydroxyacyl Coa dehydratase 3R 3 hydroxypentanoyl CoA | 3 Hydroxpypentoyl CoA ⇌ H2O + Pent-2-enoyl-CoA | cytosol | - | PP_4817 or PP_4552 | -
R hydroxy acyl CoA thioesterase C50 | 3 Hydroxpypentoyl CoA + H2O → 3 Hydroxypentanoic acid + CoA + H+ | cytosol | - | tesB | -
R 3 Hydroxyacid Acyl CoA Synthetase C40 | ATP + (R)-3-Hydroxybutanoate + CoA → (R)-3-Hydroxybutyryl-CoA + AMP + Diphosphate | cytosol | 6.2.1.3 | fadD-I or fadD-II or PP_0763 | -
R 3 Hydroxyacid Acyl CoA Synthetase C60 | 3 hydroxyhexanoic acid + ATP + CoA → (R)-Hydroxyhexanoyl-CoA + AMP + Diphosphate | cytosol | 6.2.1.3 | fadD-I or fadD-II or PP_0763 | -
3 hydroxyacyl Coa dehydratase 3R 3 hydroxyhexanoyl CoA | (R)-Hydroxyhexanoyl-CoA ⇌ H2O + Trans-Hex-2-enoyl-CoA | cytosol | - | PP_4552 or PP_4817 | -
R hydroxy acyl CoA thioesterase C60 | (R)-Hydroxyhexanoyl-CoA + H2O → 3 hydroxyhexanoic acid + CoA + H+ | cytosol | - | tesB | -
3R 3 Hydroxyacyl CoANADP oxidoreductase | 3-Oxohexanoyl-CoA + H+ + NADPH ⇌ (R)-Hydroxyhexanoyl-CoA + NADP+ | cytosol | 1.1.1.36 | fabG | -
R 3 Hydroxyacid Acyl CoA Synthetase C142 | 3 hydroxy 5Z 8Z tetradecedienic acid + ATP + CoA → 3 hydroxy 5Z 8Z tetradecedienyl CoA + AMP + Diphosphate | cytosol | 6.2.1.3 | fadD-I or fadD-II or PP_0763 | -
3 hydroxyacyl Coa dehydratase 3R 3 hydroxy 5Z 8Z tetradecedienyl CoA | 3 hydroxy 5Z 8Z tetradecedienyl CoA ⇌ H2O + Trans cis cis tetradec 2 5 8 trienoyl CoA | cytosol | - | PP_4817 | -
R hydroxy acyl CoA thioesterase C142 | 3 hydroxy 5Z 8Z tetradecedienyl CoA + H2O → 3 hydroxy 5Z 8Z tetradecedienic acid + CoA + H+ | cytosol | - | tesB | -
R Hydroxyacyl CoANADP oxidoreductase | 3 oxo 5Z 8Z tetradec dienyl CoA + H+ + NADPH ⇌ 3 hydroxy 5Z 8Z tetradecedienyl CoA + NADP+ | cytosol | 1.1.1.36 | fabG | -
R 3 Hydroxyacid Acyl CoA Synthetase C141 | 3 hydroxy 5Z tetradecenic acid + ATP + CoA → 3 hydroxy 5Z tetradecenyl CoA + AMP + Diphosphate | cytosol | 6.2.1.3 | fadD-I or fadD-II or PP_0763 | -
3 hydroxyacyl Coa dehydratase 3R 3 hydroxy 5Z tetradecenyl CoA | 3 hydroxy 5Z tetradecenyl CoA ⇌ H2O + Trans cis tetradeca 2 5 dienoyl CoA | cytosol | - | PP_4817 | -
R hydroxy acyl CoA thioesterase C141 | 3 hydroxy 5Z tetradecenyl CoA + H2O → 3 hydroxy 5Z tetradecenic acid + CoA + H+ | cytosol | - | tesB | -
R Hydroxyacyl CoANADP oxidoreductase | 3 oxo 5Z tetradecenyl CoA + H+ + NADPH ⇌ 3 hydroxy 5Z tetradecenyl CoA + NADP+ | cytosol | 1.1.1.36 | fabG | -
R 3 Hydroxyacid Acyl CoA Synthetase C141 | 3 hydroxy cis myristol 7 en + ATP + CoA → (R)-3-hydroxy-cis-myristol-7-eoyl-CoA + AMP + Diphosphate | cytosol | 6.2.1.3 | fadD-I or fadD-II or PP_0763 | -
3 hydroxyacyl Coa dehydratase 3R 3 hydroxy 7Z tetradecenyl CoA | (R)-3-hydroxy-cis-myristol-7-eoyl-CoA ⇌ H2O + Trans cis tetradeca 2 7 dienoyl CoA | cytosol | - | PP_4817 | -
R hydroxy acyl CoA thioesterase C141 | (R)-3-hydroxy-cis-myristol-7-eoyl-CoA + H2O → 3 hydroxy cis myristol 7 en + CoA + H+ | cytosol | - | tesB | -
R Hydroxyacyl CoANADP oxidoreductase | 3 oxo 7Z tetradecenyl CoA + H+ + NADPH ⇌ (R)-3-hydroxy-cis-myristol-7-eoyl-CoA + NADP+ | cytosol | 1.1.1.36 | fabG | -
R 3 Hydroxyacid Acyl CoA Synthetase C140 | 3 Hydroxytetradecanoic acid + ATP + CoA → (R)-3-hydroxytetradecanoyl-coa + AMP + Diphosphate | cytosol | 6.2.1.3 | fadD-I or fadD-II or PP_0763 | -
3 hydroxyacyl Coa dehydratase 3R 3 hydroxytetradecanoyl CoA | (R)-3-hydroxytetradecanoyl-coa ⇌ H2O + Trans-Tetradec-2-enoyl-CoA | cytosol | - | PP_4817 | -
R hydroxy acyl CoA thioesterase C140 | (R)-3-hydroxytetradecanoyl-coa + H2O → 3 Hydroxytetradecanoic acid + CoA + H+ | cytosol | - | tesB | -
3R 3 Hydroxyacyl CoANADP oxidoreductase | 3-Oxotetradecanoyl-CoA + H+ + NADPH ⇌ (R)-3-hydroxytetradecanoyl-coa + NADP+ | cytosol | 1.1.1.36 | fabG | -
R 3 Hydroxyacid Acyl CoA Synthetase C121d6 | 3 Hydroxydodecanoic 6 en acid + ATP + CoA → 3 hydroxy 6Z dodedecenyl CoA + AMP + Diphosphate | cytosol | 6.2.1.3 | fadD-I or fadD-II or PP_0763 | -
3 hydroxyacyl Coa dehydratase R 3 hydroxy 6Z dodedecenyl CoA | 3 hydroxy 6Z dodedecenyl CoA ⇌ Trans cis dodedec 2 6 dienoyl CoA + H2O | cytosol | - | PP_4817 | -
R hydroxy acyl CoA thioesterase C121d6 | 3 hydroxy 6Z dodedecenyl CoA + H2O → 3 Hydroxydodecanoic 6 en acid + CoA + H+ | cytosol | - | tesB | -
R Hydroxyacyl CoANADP oxidoreductase | 3 oxo 6Z dodedecenyl CoA + H+ + NADPH ⇌ 3 hydroxy 6Z dodedecenyl CoA + NADP+ | cytosol | 1.1.1.36 | fabG | -
R 3 Hydroxyacid Acyl CoA Synthetase C121 | 3 Hydroxydodecanoic 5 en acid + ATP + CoA → (R)-Hydroxydodecanoyl-5-en-CoA + AMP + Diphosphate | cytosol | 6.2.1.3 | fadD-I or fadD-II or PP_0763 | -
3 hydroxyacyl Coa dehydratase 3R 3 hydroxy 5Z dodedecenyl CoA | (R)-Hydroxydodecanoyl-5-en-CoA ⇌ Trans cis dodedeca 2 5 dienoyl CoA + H2O | cytosol | - | PP_4817 | -
R hydroxy acyl CoA thioesterase C121 | (R)-Hydroxydodecanoyl-5-en-CoA + H2O → 3 Hydroxydodecanoic 5 en acid + CoA + H+ | cytosol | - | tesB | -
R Hydroxyacyl CoANADP oxidoreductase | 3 oxo 5Z dodedecenyl CoA + H+ + NADPH ⇌ (R)-Hydroxydodecanoyl-5-en-CoA + NADP+ | cytosol | 1.1.1.36 | fabG | -
R 3 Hydroxyacid Acyl CoA Synthetase C120 | 3 Hydroxydodecanoic acid + ATP + CoA → (R)-3-Hydroxydodecanoyl-CoA + AMP + Diphosphate | cytosol | 6.2.1.3 | fadD-I or fadD-II or PP_0763 | -
3 hydroxyacyl Coa dehydratase 3R 3 hydroxydodecanoyl CoA | (R)-3-Hydroxydodecanoyl-CoA ⇌ Trans-Dodec-2-enoyl-CoA + H2O | cytosol | - | PP_4817 | -
R hydroxy acyl CoA thioesterase C120 | (R)-3-Hydroxydodecanoyl-CoA + H2O → 3 Hydroxydodecanoic acid + CoA + H+ | cytosol | - | tesB | -
R Hydroxyacyl CoANADP oxidoreductase | 3-Oxododecanoyl-CoA + H+ + NADPH ⇌ (R)-3-Hydroxydodecanoyl-CoA + NADP+ | cytosol | 1.1.1.36 | fabG | -
R 3 Hydroxyacid Acyl CoA Synthetase C101 | 3 Hydroxy 4Z decenic acid + ATP + CoA → 3 Hydroxy 4Z decenoyl CoA + AMP + Diphosphate | cytosol | 6.2.1.3 | fadD-I or fadD-II or PP_0763 | -
3 hydroxyacyl Coa dehydratase R 3 hydroxy 4Z decenyl CoA | 3 Hydroxy 4Z decenoyl CoA ⇌ 2 trans 4 cis decadienoyl CoA + H2O | cytosol | - | PP_4817 | -
R hydroxy phenyl acyl CoA thioesterase C101 | 3 Hydroxy 4Z decenoyl CoA + H2O → 3 Hydroxy 4Z decenic acid + CoA + H+ | cytosol | - | tesB | -
3R 3 Hydroxyacyl CoANADP oxidoreductase | 3 oxo 4Z decenoyl CoA + H+ + NADPH ⇌ 3 Hydroxy 4Z decenoyl CoA + NADP+ | cytosol | 1.1.1.36 | fabG | -
R 3 Hydroxyacid Acyl CoA Synthetase C100 | 3 hydroxydecanoic acid + ATP + CoA → (R)-Hydroxydecanoyl-CoA + AMP + Diphosphate | cytosol | 6.2.1.3 | fadD-I or fadD-II or PP_0763 | -
3 hydroxyacyl Coa dehydratase 3R 3 hydroxydecanoyl CoA | (R)-Hydroxydecanoyl-CoA ⇌ Trans-Dec-2-enoyl-CoA + H2O | cytosol | - | PP_4817 | -
R hydroxy acyl CoA thioesterase C100 | (R)-Hydroxydecanoyl-CoA + H2O → 3 hydroxydecanoic acid + CoA + H+ | cytosol | - | tesB | -
3R 3 Hydroxyacyl CoANADP oxidoreductase | 3-Oxodecanoyl-CoA + H+ + NADPH ⇌ (R)-Hydroxydecanoyl-CoA + NADP+ | cytosol | 1.1.1.36 | fabG | -
R 3 Hydroxyacid Acyl CoA Synthetase C80 | 3 hydroxyoctanoic acid + ATP + CoA → (R)-Hydroxyoctanoyl-CoA + AMP + Diphosphate | cytosol | 6.2.1.3 | fadD-I or fadD-II or PP_0763 | -
3 hydroxyacyl Coa dehydratase 3R 3 hydroxyoctanoyl CoA | (R)-Hydroxyoctanoyl-CoA ⇌ H2O + Trans-Oct-2-enoyl-CoA | cytosol | - | PP_4552 or PP_4817 | -
R hydroxy acyl CoA thioesterase C80 | (R)-Hydroxyoctanoyl-CoA + H2O → 3 hydroxyoctanoic acid + CoA + H+ | cytosol | - | tesB | -
3R 3 Hydroxyacyl CoANADP oxidoreductase | 3-Oxooctanoyl-CoA + H+ + NADPH ⇌ (R)-Hydroxyoctanoyl-CoA + NADP+ | cytosol | 1.1.1.36 | fabG | -
3 Hydroxy 4 Acetylthiobutanoyl CoA Hydrolase | 3 Hydroxy 4 acetylthiobutanyl CoA + H2O → 3 Hydroxy 4 acetylthiobutanoic acid + CoA + H+ | cytosol | - | tesB | -
R 3 Hydroxyacid Acyl CoA Synthetase C160 | 3 Hydroxyhexadecanoic acid + ATP + CoA → 3 Hydroxyhexadecanoyl CoA + AMP + Diphosphate | cytosol | 6.2.1.3 | PP_0763 or fadD-I or fadD-II | -
3 hydroxyacyl Coa dehydratase 3R 3 hydroxyhexadecanoyl CoA | 3 Hydroxyhexadecanoyl CoA ⇌ H2O + Trans-Hexadec-2-enoyl-CoA | cytosol | - | PP_4817 | -
R hydroxy acyl CoA thioesterase C160 | 3 Hydroxyhexadecanoyl CoA + H2O → 3 Hydroxyhexadecanoic acid + CoA + H+ | cytosol | - | tesB | -